Purine metabolism in Leptospira interrogans serovar Bataviae
Subsystem of 312175.13 (emmamglass/PATHGENN), a genome-scale metabolic model of Leptospira interrogans serovar Bataviae. It holds 71 reactions and 120 genes.
The model file names no subsystems; reactions are grouped by the subsystem or pathway that their identifiers have in BiGG, VMH, KEGG or MetaCyc, so a group may be only a fragment of its pathway.
Gene identifiers with a prefix, such as sok:D0B54_20820, appear to be sequence matches in KEGG and can belong to other species.

- ATP → cAMP + PPi + H+ in the cytosol. Adenylate Cyclase, Nucleus (EC 4.6.1.1), encoded by sok:D0B54_20820 or oxy:HCG48_15465 or msa:Mycsm_05708 or tmc:LMI_0371 or lep:Lepto7376_4199 or lic:LIC_20075 or oac:Oscil6304_2141 or aqd:D1816_19155 or tpx:Turpa_1643 or dfl:DFE_0669 or laj:A0128_16915 or arp:NIES39_E02730 or laj:A0128_16910 or lil:LA_1184 or dori:FH5T_13955 or lil:LA_4008 or rhl:LPU83_pLPU83d0820 or rev:HUE57_01805 or rbm:TEF_07415 or lil:LA_2968 or camu:CA2015_3809 or bok:DM82_134 or mmas:MYMAC_004443 or lil:LA_0993 or oxy:HCG48_22930 or lmay:DPV73_12440 or dfl:DFE_1957 or tpx:Turpa_2775 or len:LEP3755_10520 or lil:LB_118 or paco:AACT_2965 or nmv:NITMOv2_0464 or lil:LA_0565 or oac:Oscil6304_5106 or spkc:KC8_06955 or sur:STAUR_4866 or apm:HIMB5_00008340 or pel:SAR11G3_00208 or cmr:Cycma_3864 or lis:LIL_10245 or aba:Acid345_2395 or star:G3545_23690 or bof:FQV39_14950 or dol:Dole_0034 or seon:BWZ22_11605 or lil:LA_2536 or doa:AXF15_00100 or shd:SUTH_02109 or lis:LIL_12730 or lis:LIL_10946 or rhz:RHPLAN_22740 or lgt:E4T54_05160 or lfs:HFV01_24045 or lil:LA_3843 or lis:LIL_11016 or lil:LA_0027 or lil:LA_2834 or lil:LA_2643 or marb:CJ263_19585.
- H2O + cAMP → AMP + H+ in the cytosol. Adenosine 3',5'-Phosphate 5'-Nucleotidohydrolase, Nucleus (EC 3.1.4.17, 3.1.4.53), encoded by metb:AW729_01355 or sus:Acid_2404 or tah:SU86_008830.
- GTP → cGMP + PPi + H+ in the cytosol. Guanylate Cyclase, Nucleus (EC 4.6.1.1, 4.6.1.2), encoded by sok:D0B54_20820 or oxy:HCG48_15465 or msa:Mycsm_05708 or tmc:LMI_0371 or lep:Lepto7376_4199 or lic:LIC_20075 or oac:Oscil6304_2141 or aqd:D1816_19155 or tpx:Turpa_1643 or dfl:DFE_0669 or laj:A0128_16915 or arp:NIES39_E02730 or laj:A0128_16910 or lil:LA_1184 or dori:FH5T_13955 or lil:LA_4008 or rhl:LPU83_pLPU83d0820 or rev:HUE57_01805 or rbm:TEF_07415 or lil:LA_2968 or camu:CA2015_3809 or bok:DM82_134 or mmas:MYMAC_004443 or lil:LA_0993 or oxy:HCG48_22930 or lmay:DPV73_12440 or dfl:DFE_1957 or tpx:Turpa_2775 or len:LEP3755_10520 or lil:LB_118 or paco:AACT_2965 or nmv:NITMOv2_0464 or lil:LA_0565 or oac:Oscil6304_5106 or spkc:KC8_06955 or sur:STAUR_4866 or apm:HIMB5_00008340 or pel:SAR11G3_00208 or cmr:Cycma_3864 or lis:LIL_10245 or aba:Acid345_2395 or star:G3545_23690 or bof:FQV39_14950 or dol:Dole_0034 or seon:BWZ22_11605 or lil:LA_2536 or doa:AXF15_00100 or shd:SUTH_02109 or lis:LIL_12730 or lis:LIL_10946 or rhz:RHPLAN_22740 or lgt:E4T54_05160 or lfs:HFV01_24045 or lil:LA_3843 or lis:LIL_11016 or lil:LA_0027 or lil:LA_2834 or lil:LA_2643 or marb:CJ263_19585.
- H2O + ATP → ADP + Phosphate + H+ in the cytosol. 3.6.4.9-RXN (EC 3.6.1.15, 3.6.1.3, 3.6.1.5), encoded by lis:LIL_13088 or saf:SULAZ_1426 or pdag:4362423_01603 or aaxa:NCTC10138_00241.
- APS + PPi → Sulfate + ATP in the cytosol. Sulfate Adenylyltransferase (EC 2.7.7.4), encoded by azc:AZC_0928 or mtea:DK419_27425 or gao:A2G06_08380 or aol:S58_11700 or lil:LA_4220 or tpro:Ga0080559_TMP2563 or trb:HB776_07385 or nmv:NITMOv2_0338 or lil:LA_4219 or mee:DA075_27050 or mym:A176_004709 or tmo:TMO_0687.
- ATP + APS ⇌ 3-phosphoadenylylsulfate + ADP + H+ in the cytosol. Adenylylsulfate Kinase (EC 2.7.1.25), encoded by azc:AZC_0928 or aol:S58_11700 or trb:HB776_07385 or nmv:NITMOv2_0338 or mym:A176_004709 or tmo:TMO_0687.
- ATP + APS → AppppA + Sulfate + H+ in the cytosol. APS:ATP adenylyltransferase (EC 2.7.7.53), encoded by mmal:CKJ54_13250 or lie:LIF_A1650 or cbe:Cbei_4080.
- H2O + AppppA ⇌ ATP + AMP + H+ in the cytosol. P1,P4-Bis(5'-Adenosyl)-Tetraphosphate Adenylohydrolase (EC 3.6.1.17, 3.6.1.61), encoded by bih:BIP78_1315.
- ATP + ADP → Phosphate + H+ + AppppA in the cytosol. ADP:ATP adenylyltransferase (EC 2.7.7.53), encoded by mmal:CKJ54_13250 or lie:LIF_A1650 or cbe:Cbei_4080.
- PRPP + Guanine → GMP + PPi + H+ in the cytosol. Diphosphate 5-Phospho-Alpha-D-Ribosyltransferase (EC 2.4.2.22, 2.4.2.7, 2.4.2.8), encoded by syf:Synpcc7942_2454 or paeu:BN889_05176 or lil:LB_176 or lil:LA_4295.
- ATP + H+ + GMP ⇌ ADP + GDP in the cytosol. Guanylate Kinase (EC 2.7.4.8), encoded by lis:LIL_11505.
- H2O + GMP ⇌ Guanosine + Phosphate in the cytosol. 5'-AMP nucleotidase (EC 3.1.3.5), encoded by lil:LA_3874 or pib:BBD41_29180.
- 5-Amino-4-imidazolecarboxyamide + PRPP → AICAR + PPi + H+ in the cytosol. 1-(5'-Phosphoribosyl)-5-Amino-4-Imidazolecarboxamide:Pyrophosphate Phosphoribosyltransferase (EC 2.4.2.7), encoded by syf:Synpcc7942_2454 or lil:LB_176.
- SAICAR ⇌ Fumarate + AICAR in the cytosol. 6-N-(1,2-Dicarboxyethyl)Amp Amp-Lyase (EC 4.3.2.2), encoded by lil:LA_3080.
- Adenylosuccinate ⇌ AMP + Fumarate in the cytosol. 6-N-(1,2-dicarboxyethyl)AMP AMP-lyase (EC 4.3.2.2), encoded by lil:LA_3080.
- 10-Formyltetrahydrofolate + AICAR ⇌ FAICAR + Tetrahydrofolate in the cytosol. 10-Formyltetrahydrofolate:5'-phosphoribosyl-5-amino-4- (EC 2.1.2.3), encoded by lil:LA_2283.
- 10-Formyltetrahydrofolate + GAR ⇌ H+ + Tetrahydrofolate + N-Formyl-GAR in the cytosol. Phosphoribosylglycinamide Formyltransferase (EC 2.1.2.2), encoded by lil:LA_4266 or lil:LA_2282.
- H2O + ATP + L-Glutamine + N-Formyl-GAR → ADP + Phosphate + L-Glutamate + H+ + 5'-Phosphoribosylformylglycinamidine in the cytosol. Phosphoribosylformylglycinamidine Synthase (EC 6.3.5.3), encoded by taci:TDSAC_1210 or tnr:Thena_1233.
- 5'-Phosphoribosylformylglycinamidine + ATP ⇌ AIR + ADP + Phosphate + H+ in the cytosol. Phosphoribosylformylglycinamidine Cyclo-Ligase (EC 6.3.3.1), encoded by lil:LA_2935.
- ATP + H2CO3 + AIR → 5-phosphoribosyl-5-carboxyaminoimidazole + ADP + Phosphate + 2 H+ in the cytosol. 5-Amino-1-(5-Phospho-D-Ribosyl)Imidazole:Carbon-Dioxide Ligase (Adp-Forming) (EC 6.3.4.18), encoded by lic:LIC_12293.
- FAICAR → H2O + IMP in the cytosol. IMP 1,2-hydrolase (decyclizing) (EC 2.1.2.3, 3.5.4.10), encoded by lil:LA_2283.
- H2O + NAD + IMP ⇌ NADH + H+ + XMP in the cytosol. IMP dehydrogenase (EC 1.1.1.205), encoded by lil:LA_1986 or ftu:FTT_1317c.
- ATP + NH3 + XMP → PPi + AMP + 3 H+ + GMP in the cytosol. Gmp Synthetase (EC 6.3.4.1, 6.3.5.2), encoded by lil:LA_2087 or axo:NH44784_059261.
- H2O + ATP + L-Glutamine + XMP → PPi + AMP + L-Glutamate + 3 H+ + GMP in the cytosol. GMP synthase (EC 6.3.5.2), encoded by lil:LA_2087 or axo:NH44784_059261.
- H2O + XMP → Xanthosine + Phosphate in the cytosol. Xanthosine 5'-Phosphate Phosphohydrolase (EC 3.1.3.5), encoded by lil:LA_3874 or pib:BBD41_29180.
- H2O + IMP ⇌ Phosphate + Inosine in the cytosol. 5'-AMP nucleotidase (EC 3.1.3.5, 3.1.3.99), encoded by lil:LA_3874 or pib:BBD41_29180.
- Adenosine + H2O + H+ ⇌ Inosine + NH3 in the cytosol. Adenosine Deaminase (EC 3.5.4.4), encoded by shn:Shewana3_4117 or ssm:Spirs_4303.
- GTP + L-Aspartate + IMP → Phosphate + GDP + 2 H+ + Adenylosuccinate in the cytosol. ADENYLOSUCCINATE-SYNTHASE-RXN (EC 6.3.4.4), encoded by lil:LA_1110.
- GDP + Phosphoenolpyruvate + H+ ⇌ Pyruvate + GTP in the cytosol. GTP:pyruvate 2-O-phosphotransferase (EC 2.7.1.40), encoded by lil:LB_353 or lil:LA_2924.
- dGDP + Phosphoenolpyruvate + H+ ⇌ dGTP + Pyruvate in the cytosol. dATP:pyruvate O2-phosphotransferase (EC 2.7.1.40), encoded by lil:LB_353 or lil:LA_2924.
- dADP + Phosphoenolpyruvate + H+ ⇌ dATP + Pyruvate in the cytosol. dATP:pyruvate 2-O-phosphotransferase (EC 2.7.1.40), encoded by lil:LB_353 or lil:LA_2924.
- ATP + dADP ⇌ ADP + dATP in the cytosol. Dadp Phosphotransferase (EC 2.7.4.6), encoded by lil:LA_4168.
- H2O + dGTP ⇌ Deoxyguanosine + H+ + Triphosphate in the cytosol. dGTP triphosphohydrolase (EC 3.1.5.1), encoded by lic:LIC_11663.
- ATP + dGDP ⇌ ADP + dGTP in the cytosol. Dgdp Phosphotransferase (EC 2.7.4.6), encoded by lil:LA_4168.
- H2O + dGTP → PPi + 2 H+ + dGMP in the cytosol. 2'-Deoxyguanosine 5'-triphosphate diphosphohydrolase (EC 3.6.1.-, 3.6.1.19), encoded by lil:LA_3666.
- dGMP + ATP + H+ ⇌ ADP + dGDP in the cytosol. Dgmp Phosphotransferase (EC 2.7.4.12, 2.7.4.8), encoded by lis:LIL_11505.
- GDP + trdrd ⇌ H2O + dGDP + trdox in the cytosol. 2'-Deoxyguanosine 5'-diphosphate:oxidized-thioredoxin (EC 1.17.4.1), encoded by lie:LIF_A1928.
- ADP + trdrd ⇌ H2O + dADP + trdox in the cytosol. 2'-Deoxyadenosine 5'-diphosphate:oxidized-thioredoxin (EC 1.17.4.1), encoded by lie:LIF_A1928.
- ATP + H+ + dAMP ⇌ ADP + dADP in the cytosol. Atp:Damp Phosphotransferase (EC 2.7.4.11, 2.7.4.3), encoded by lil:LA_0760.
- H2O + dGMP → Phosphate + Deoxyguanosine in the cytosol. 2'-Deoxyguanosine 5'-monophosphate phosphohydrolase (EC 3.1.3.5), encoded by lil:LA_3874 or pib:BBD41_29180.
- XAN + PRPP → XMP + PPi + H+ in the cytosol. Xmp:Pyrophosphate Phosphoribosyltransferase (EC 2.4.2.22, 2.4.2.8), encoded by paeu:BN889_05176 or lil:LA_4295.
- 5'-Phosphoribosyl-4-carboxy-5-aminoimidazole + ATP + L-Aspartate → ADP + Phosphate + 2 H+ + SAICAR in the cytosol. Phosphoribosylaminoimidazole-Succinocarboxamide Synthetase (EC 6.3.2.6), encoded by lil:LA_3513.
- ATP + GTP ⇌ Guanosine 5'-triphosphate,3'-diphosphate + AMP + 2 H+ in the cytosol. Gtp Diphosphokinase (EC 2.7.6.5), encoded by lil:LA_3085.
- H2O + Guanosine 5'-triphosphate,3'-diphosphate → Phosphate + H+ + Guanosine 3',5'-bis(diphosphate) in the cytosol. Guanosine-5'-Triphosphate,3'-Diphosphate Pyrophosphatase (EC 3.6.1.11, 3.6.1.40), encoded by lil:LA_2761.
- Guanosine 3',5'-bis(diphosphate) + H2O → PPi + GDP in the cytosol. Guanosine-3',5'-bis(diphosphate) 3'-pyrophosphohydrolase (EC 3.1.7.2), encoded by lil:LA_3085.
- 5'-Phosphoribosyl-4-carboxy-5-aminoimidazole → H+ + 5-phosphoribosyl-5-carboxyaminoimidazole in the cytosol. 5-carboxyamino-1-(5-phospho-D-ribosyl)imidazole carboxymutase (EC 5.4.99.18), encoded by lil:LA_1463.
- ATP + IDP ⇌ ADP + ITP in the cytosol. ATP:IDP phosphotransferase (EC 2.7.4.6), encoded by lil:LA_4168.
- H2O + ITP → PPi + 2 H+ + IMP in the cytosol. Inosine 5'-triphosphate pyrophosphohydrolase (EC 3.6.1.-, 3.6.1.19, 3.6.1.8), encoded by pdag:4362423_01603 or lil:LA_3666.
- →. ATP:ADP phosphatransferase, encoded by lil:LA_4168. Closed in the default model.
- ATP + GDP ⇌ ADP + GTP in the cytosol. Gdp Phosphotransferase (EC 2.7.4.6), encoded by lil:LA_4168.
- dIDP + ATP ⇌ dITP + ADP in the cytosol. Atp:Didp Phosphotransferase (EC 2.7.4.6), encoded by lil:LA_4168.
- H2O + dITP → dIMP + PPi + 2 H+ in the cytosol. 2'-Deoxyinosine-5'-triphosphate pyrophosphohydrolase (EC 3.6.1.-, 3.6.1.19), encoded by lil:LA_3666.
- H2O + AMP → Phosphate + Adenosine in the cytosol. 5'-Nucleotidase (EC 3.1.3.5), encoded by lil:LA_3874 or pib:BBD41_29180.
- Phosphate + Adenosine ⇌ Adenine + Ribose 1-phosphate in the cytosol. Purine Nucleoside Phosphorylase (EC 2.4.2.1), encoded by lil:LA_0973.
- PRPP + Adenine → AMP + PPi + H+ in the cytosol. ADENPRIBOSYLTRAN-RXN (EC 2.4.2.7, 2.4.2.8), encoded by syf:Synpcc7942_2454 or paeu:BN889_05176 or lil:LB_176 or lil:LA_4295.
- H2O + H+ + Adenine ⇌ NH3 + HYXN in the cytosol. Adenine aminohydrolase (EC 3.5.4.2), encoded by acin:CBP34_04590.
- HYXN + PRPP → IMP + PPi + H+ in the cytosol. Hypoxanthine Phosphoribosyltransferase (EC 2.4.2.8), encoded by paeu:BN889_05176 or lil:LA_4295.
- HYXN + Ribose 1-phosphate → Phosphate + Inosine in the cytosol. Inosine:Phosphate Alpha-D-Ribosyltransferase (EC 2.4.2.1, 2.4.2.15), encoded by lil:LA_0973.
- Guanine + Ribose 1-phosphate → Phosphate + Guanosine in the cytosol. Purine Nucleoside Phosphorylase (EC 2.4.2.1, 2.4.2.15), encoded by lil:LA_0973.
- XAN + Ribose 1-phosphate → Phosphate + Xanthosine in the cytosol. Xanthosine:Orthophosphate Ribosyltransferase (EC 2.4.2.-, 2.4.2.1), encoded by lil:LA_0973.
- dAMP + H2O → Phosphate + Deoxyadenosine in the cytosol. 2'-Deoxyadenosine 5'-monophosphate phosphohydrolase (EC 3.1.3.5), encoded by lil:LA_3874 or pib:BBD41_29180.
- Deoxyadenosine + H2O + H+ ⇌ Deoxyinosine + NH3 in the cytosol. Deoxyadenosine Aminohydrolase (EC 3.5.4.4), encoded by shn:Shewana3_4117 or ssm:Spirs_4303.
- ADPribose + H2O → AMP + 2 H+ + ribose-5-phosphate in the cytosol. Adp-Ribose Pyrophosphatase (EC 3.6.1.-, 3.6.1.13, 3.6.1.21), encoded by lic:LIC_12589.
- ATP + AMP + H+ ⇌ 2 ADP in the cytosol. Adenylokinase (EC 2.7.4.3), encoded by lil:LA_0760.
- H2O + GTP → PPi + 2 H+ + GMP in the cytosol. GTP diphosphohydrolase (diphosphate-forming) (EC 3.6.1.19, 3.6.1.8), encoded by pdag:4362423_01603 or lil:LA_3666.
- H2O + ATP → PPi + AMP + 2 H+ in the cytosol. ATP Pyrophosphatase (EC 3.6.1.8), encoded by pdag:4362423_01603.
- H2O + L-Glutamine + PRPP → PPi + L-Glutamate + H+ + 5-Phosphoribosylamine in the cytosol. Glutamine Ribosylpyrophosphate 5-Phosphate Amidotransferase (EC 2.4.2.14), encoded by lic:LIC_13262.
- 5-Phosphoribosylamine + ATP + Glycine → ADP + Phosphate + H+ + GAR in the cytosol. Phosphoribosylglycinamide Synthetase (EC 6.3.4.13), encoded by lic:LIC_10472.
- XppppX + H2O → XTP + H+ + XMP in the cytosol. P1,P4-Bis(5'-nucleosyl)-tetraphosphate nucleotidohydrolase (EC 3.6.1.17), encoded by bih:BIP78_1315.
- XTP + H2O → PPi + 2 H+ + XMP in the cytosol. XTP pyrophosphohydrolase (EC 3.6.1.-, 3.6.1.19, 3.6.1.66), encoded by lil:LA_3666.
- GppppG + H2O → GTP + H+ + GMP in the cytosol. Bis(5'-Nucleosyl)-Tetraphosphatase (Asymmetrical) (EC 3.6.1.17), encoded by bih:BIP78_1315.